Pathway: Biosynthesis of secondary metabolites - Xenorhabdus nematophila AN6/1 (part 2 of 3)
KEGG pathway xnm01110
Organism: Xenorhabdus nematophila AN6/1 (Prokaryotes > Bacteria > Enterobacteria > Xenorhabdus)
Genes are placed on KEGG's reference pathway by orthology. The organism may not use every step.

C5 isoprenoid biosynthesis, non-mevalonate pathway (module M00096, partly present):
4. 4-(Cytidine 5'-diphospho)-2-C-methyl-D-erythritol <=> 2-Phospho-4-(cytidine 5'-diphospho)-2-C-methyl-D-erythritol. 4-(Cytidine 5'-diphospho)-2-C-methyl-D-erythritol + ATP <=> 2-Phospho-4-(cytidine 5'-diphospho)-2-C-methyl-D-erythritol + ADP (R05634, EC 2.7.1.148). Catalysed by 4-diphosphocytidyl-2-C-methyl-D-erythritol kinase: ispE (XNC2_2037).
5. 2-Phospho-4-(cytidine 5'-diphospho)-2-C-methyl-D-erythritol <=> 2-C-Methyl-D-erythritol 2,4-cyclodiphosphate. 2-Phospho-4-(cytidine 5'-diphospho)-2-C-methyl-D-erythritol <=> 2-C-Methyl-D-erythritol 2,4-cyclodiphosphate + CMP (R05637, EC 4.6.1.12). Catalysed by 2-C-methyl-D-erythritol 2,4-cyclodiphosphate synthase: ispF (XNC2_3705).
6. 2-C-Methyl-D-erythritol 2,4-cyclodiphosphate <=> 1-Hydroxy-2-methyl-2-butenyl 4-diphosphate. 2-C-Methyl-D-erythritol 2,4-cyclodiphosphate + 2 Reduced ferredoxin <=> 1-Hydroxy-2-methyl-2-butenyl 4-diphosphate + H2O + 2 Oxidized ferredoxin (R08689, EC 1.17.7.1). Catalysed by (E)-4-hydroxy-3-methylbut-2-enyl-diphosphate synthase: ispG (XNC2_3192). Alternatively: 1-Hydroxy-2-methyl-2-butenyl 4-diphosphate + H2O + Oxidized flavodoxin <=> 2-C-Methyl-D-erythritol 2,4-cyclodiphosphate + Reduced flavodoxin (R10859, EC 1.17.7.3). Catalysed by (E)-4-hydroxy-3-methylbut-2-enyl-diphosphate synthase: ispG.
7. 1-Hydroxy-2-methyl-2-butenyl 4-diphosphate <=> Isopentenyl diphosphate. 1-Hydroxy-2-methyl-2-butenyl 4-diphosphate + 2 Reduced ferredoxin + 2 H+ <=> Isopentenyl diphosphate + 2 Oxidized ferredoxin + H2O (R05884, EC 1.17.7.4). Catalysed by 4-hydroxy-3-methylbut-2-en-1-yl diphosphate reductase: ispH (XNC2_3645).
8. Isopentenyl diphosphate <=> Dimethylallyl diphosphate. Reaction R01123. No gene is listed for this step.

Lysine biosynthesis, DAP aminotransferase pathway, aspartate => lysine (module M00527, partly present):
1. L-Aspartate <=> 4-Phospho-L-aspartate. Reaction R00480 (lysC, thrA, metL), as in step 1 of module M00018.
2. 4-Phospho-L-aspartate <=> L-Aspartate 4-semialdehyde. Reaction R02291 (asd), as in step 2 of module M00018.
3. L-Aspartate 4-semialdehyde <=> (2S,4S)-4-Hydroxy-2,3,4,5-tetrahydrodipicolinate. L-Aspartate 4-semialdehyde + Pyruvate <=> (2S,4S)-4-Hydroxy-2,3,4,5-tetrahydrodipicolinate + H2O (R10147, EC 4.3.3.7). Catalysed by 4-hydroxy-tetrahydrodipicolinate synthase: XNC2_2197, dapA (XNC2_2561).
4. (2S,4S)-4-Hydroxy-2,3,4,5-tetrahydrodipicolinate <=> 2,3,4,5-Tetrahydrodipicolinate. 2,3,4,5-Tetrahydrodipicolinate + NAD+ + H2O <=> (2S,4S)-4-Hydroxy-2,3,4,5-tetrahydrodipicolinate + NADH + H+ (R04198, EC 1.17.1.8). Catalysed by 4-hydroxy-tetrahydrodipicolinate reductase: dapB (XNC2_3649). Alternatively: 2,3,4,5-Tetrahydrodipicolinate + NADP+ + H2O <=> (2S,4S)-4-Hydroxy-2,3,4,5-tetrahydrodipicolinate + NADPH + H+ (R04199, EC 1.17.1.8). Catalysed by 4-hydroxy-tetrahydrodipicolinate reductase: dapB.
5. 2,3,4,5-Tetrahydrodipicolinate <=> LL-2,6-Diaminoheptanedioate. Reaction R07613. No gene is listed for this step.
6. LL-2,6-Diaminoheptanedioate <=> meso-2,6-Diaminoheptanedioate (R02735, EC 5.1.1.7). Catalysed by diaminopimelate epimerase: dapF (XNC2_0402).
7. meso-2,6-Diaminoheptanedioate <=> L-Lysine. meso-2,6-Diaminoheptanedioate <=> L-Lysine + CO2 (R00451, EC 4.1.1.20). Catalysed by diaminopimelate decarboxylase: lysA (XNC2_2924).

Tryptophan biosynthesis, chorismate => tryptophan (module M00023, partly present):
1. Chorismate <=> Anthranilate. Chorismate + Ammonia <=> Anthranilate + Pyruvate + H2O (R00985, EC 4.1.3.27). Catalysed by anthranilate synthase component I: trpE (XNC2_2341). Alternatively: Chorismate + L-Glutamine <=> Anthranilate + Pyruvate + L-Glutamate (R00986, EC 4.1.3.27). Catalysed by anthranilate synthase component I: trpE.
2. Anthranilate <=> N-(5-Phospho-D-ribosyl)anthranilate. Reaction R01073. No gene is listed for this step.
3. N-(5-Phospho-D-ribosyl)anthranilate <=> 1-(2-Carboxyphenylamino)-1-deoxy-D-ribulose 5-phosphate (R03509, EC 5.3.1.24). Catalysed by indole-3-glycerol phosphate synthase / phosphoribosylanthranilate isomerase: trpC (XNC2_2344); phosphoribosyl isomerase A: XNC2_2129.
4. 1-(2-Carboxyphenylamino)-1-deoxy-D-ribulose 5-phosphate <=> Indoleglycerol phosphate. 1-(2-Carboxyphenylamino)-1-deoxy-D-ribulose 5-phosphate <=> Indoleglycerol phosphate + CO2 + H2O (R03508, EC 4.1.1.48). Catalysed by indole-3-glycerol phosphate synthase / phosphoribosylanthranilate isomerase: trpC.
5. Indoleglycerol phosphate <=> L-Tryptophan. L-Serine + Indoleglycerol phosphate <=> L-Tryptophan + D-Glyceraldehyde 3-phosphate + H2O (R02722, EC 4.2.1.20). Catalysed by tryptophan synthase alpha chain: trpA (XNC2_2346); tryptophan synthase beta chain: trpB (XNC2_2345).

Pantothenate biosynthesis, valine/L-aspartate => pantothenate (module M00119, partly present):
1. L-Valine <=> 3-Methyl-2-oxobutanoic acid. Reaction R01214 (ilvE), as in step 5 of module M00019.
2. 3-Methyl-2-oxobutanoic acid <=> 2-Dehydropantoate. 5,10-Methylenetetrahydrofolate + 3-Methyl-2-oxobutanoic acid + H2O <=> Tetrahydrofolate + 2-Dehydropantoate (R01226, EC 2.1.2.11). Catalysed by 3-methyl-2-oxobutanoate hydroxymethyltransferase: panB (XNC2_0883).
3. 2-Dehydropantoate <=> (R)-Pantoate. (R)-Pantoate + NADP+ <=> 2-Dehydropantoate + NADPH + H+ (R02472, EC 1.1.1.169). Catalysed by 2-dehydropantoate 2-reductase: panE (XNC2_0979).
4. New starting compound: L-Aspartate <=> beta-Alanine. L-Aspartate <=> beta-Alanine + CO2 (R00489, EC 4.1.1.15). Catalysed by glutamate decarboxylase: XNC2_1970.
5. (R)-Pantoate + beta-Alanine <=> Pantothenate. ATP + (R)-Pantoate + beta-Alanine <=> AMP + Diphosphate + Pantothenate (R02473, EC 6.3.2.1). Catalysed by pantoate--beta-alanine ligase: panC (XNC2_0884).

Ornithine-ammonia cycle (module M00978, partly present):
1. Ammonia <=> L-Glutamine. ATP + L-Glutamate + Ammonia <=> ADP + Orthophosphate + L-Glutamine (R00253, EC 6.3.1.2). Catalysed by glutamine synthetase: glnA (XNC2_4263).
2. L-Glutamine <=> Carbamoyl phosphate. 2 ATP + L-Glutamine + HCO3- + H2O <=> 2 ADP + Orthophosphate + L-Glutamate + Carbamoyl phosphate (R00575, EC 6.3.5.5). Catalysed by carbamoyl-phosphate synthase large subunit: carB (XNC2_3651); carbamoyl-phosphate synthase small subunit: carA (XNC2_3650).
3. Carbamoyl phosphate <=> L-Citrulline. Carbamoyl phosphate + L-Ornithine <=> Orthophosphate + L-Citrulline (R01398, EC 2.1.3.3). Catalysed by ornithine carbamoyltransferase: argI (XNC2_0539).
4. L-Citrulline <=> N-(L-Arginino)succinate. ATP + L-Citrulline + L-Aspartate <=> AMP + Diphosphate + N-(L-Arginino)succinate (R01954, EC 6.3.4.5). Catalysed by argininosuccinate synthase: XNC2_0270.
5. N-(L-Arginino)succinate <=> L-Arginine. N-(L-Arginino)succinate <=> Fumarate + L-Arginine (R01086, EC 4.3.2.1). Catalysed by argininosuccinate lyase: argH (XNC2_0271).
6. L-Arginine <=> CO2 + Ammonia. Reaction R13308. No gene is listed for this step.

C10-C20 isoprenoid biosynthesis, bacteria (module M00364, partly present):
1. Dimethylallyl diphosphate + Isopentenyl diphosphate <=> Geranyl diphosphate. Dimethylallyl diphosphate + Isopentenyl diphosphate <=> Diphosphate + Geranyl diphosphate (R01658, EC 2.5.1.1). Catalysed by farnesyl diphosphate synthase: ispA (XNC2_0983).
2. Geranyl diphosphate + Isopentenyl diphosphate <=> trans,trans-Farnesyl diphosphate. Geranyl diphosphate + Isopentenyl diphosphate <=> Diphosphate + trans,trans-Farnesyl diphosphate (R02003, EC 2.5.1.10). Catalysed by farnesyl diphosphate synthase: ispA.
3. trans,trans-Farnesyl diphosphate + Isopentenyl diphosphate <=> Geranylgeranyl diphosphate. Reaction R02061. No gene is listed for this step.

dTDP-L-Rha biosynthesis, Glc-1P => dTDP-L-Rha (module M00793, partly present):
1. D-Glucose 1-phosphate <=> dTDP-glucose. dTTP + D-Glucose 1-phosphate <=> Diphosphate + dTDP-glucose (R02328, EC 2.7.7.24). Catalysed by glucose-1-phosphate thymidylyltransferase: rffH (XNC2_0381).
2. dTDP-glucose <=> dTDP-4-oxo-6-deoxy-D-glucose. dTDP-glucose <=> dTDP-4-oxo-6-deoxy-D-glucose + H2O (R06513, EC 4.2.1.46). Catalysed by dTDP-glucose 4,6-dehydratase: rffG (XNC2_0380).
3. dTDP-4-oxo-6-deoxy-D-glucose <=> dTDP-4-dehydro-beta-L-rhamnose. Reaction R06514. No gene is listed for this step.
4. dTDP-4-dehydro-beta-L-rhamnose <=> dTDP-L-rhamnose. Reaction R02777. No gene is listed for this step.

Further reactions:
OPC8-CoA <=> trans-2-Enoyl-OPC8-CoA. OPC8-CoA + FAD <=> trans-2-Enoyl-OPC8-CoA + FADH2 (R07888, EC 1.3.3.6). Catalysed by acyl-CoA oxidase: XNC2_0640.
3-Oxo-OPC8-CoA <=> OPC6-CoA. OPC6-CoA + Acetyl-CoA <=> CoA + 3-Oxo-OPC8-CoA (R07891, EC 2.3.1.16). Catalysed by acetyl-CoA acyltransferase: fadI (XNC2_3074), fadA (XNC2_3730).
OPC6-CoA <=> trans-2-Enoyl-OPC6-CoA. OPC6-CoA + FAD <=> trans-2-Enoyl-OPC6-CoA + FADH2 (R07892, EC 1.3.3.6). Catalysed by acyl-CoA oxidase: XNC2_0640.
3-Oxo-OPC6-CoA <=> OPC4-CoA. OPC4-CoA + Acetyl-CoA <=> CoA + 3-Oxo-OPC6-CoA (R07895, EC 2.3.1.16). Catalysed by acetyl-CoA acyltransferase: fadI, fadA.
OPC4-CoA <=> trans-2-Enoyl-OPC4-CoA. OPC4-CoA + FAD <=> trans-2-Enoyl-OPC4-CoA + FADH2 (R07896, EC 1.3.3.6). Catalysed by acyl-CoA oxidase: XNC2_0640.
3-Oxo-OPC4-CoA <=> (+)-7-Isojasmonic acid CoA. (+)-7-Isojasmonic acid CoA + Acetyl-CoA <=> CoA + 3-Oxo-OPC4-CoA (R07899, EC 2.3.1.16). Catalysed by acetyl-CoA acyltransferase: fadI, fadA.
Acetyl-CoA <=> Acetoacetyl-CoA. 2 Acetyl-CoA <=> CoA + Acetoacetyl-CoA (R00238, EC 2.3.1.16). Catalysed by acetyl-CoA acyltransferase: fadI, fadA.
trans-Anhydromevalonate 5-phosphate <=> Isopentenyl phosphate. trans-Anhydromevalonate 5-phosphate <=> Isopentenyl phosphate + CO2 (R12895, EC 4.1.1.126). Catalysed by flavin prenyltransferase: ubiX.
2-Phosphoglycolate <=> Glycolate. 2-Phosphoglycolate + H2O <=> Glycolate + Orthophosphate (R01334, EC 3.1.3.18). Catalysed by phosphoglycolate phosphatase: gph (XNC2_0057), XNC2_0242.
Glycine <=> L-Serine. 5,10-Methylenetetrahydrofolate + Glycine + H2O <=> Tetrahydrofolate + L-Serine (R00945, EC 2.1.2.1). Catalysed by glycine hydroxymethyltransferase: glyA (XNC2_3170), glyA (XNC2_4088).
Hydroxypyruvate <=> D-Glycerate. D-Glycerate + NAD+ <=> Hydroxypyruvate + NADH + H+ (R01388, EC 1.1.1.81). Catalysed by glyoxylate/hydroxypyruvate reductase: ghrA (XNC2_2062).
Hydroxypyruvate <=> D-Glycerate. D-Glycerate + NADP+ <=> Hydroxypyruvate + NADPH + H+ (R01392, EC 1.1.1.79, 1.1.1.81). Catalysed by glyoxylate/hydroxypyruvate reductase: ghrA.
Glycine <=> Ammonia. Glycine + Tetrahydrofolate + NAD+ <=> 5,10-Methylenetetrahydrofolate + Ammonia + CO2 + NADH + H+ (R01221, EC 1.4.1.27). Catalysed by glycine cleavage system P protein (glycine dehydrogenase): gcvP (XNC2_1091); dihydrolipoyl dehydrogenase: lpd (XNC2_1065); glycine cleavage system T protein (aminomethyltransferase): gcvT (XNC2_1089); glycine cleavage system H protein: gcvH (XNC2_1090).
3,4-Dihydroxy-L-phenylalanine <=> 4,5-seco-Dopa. 3,4-Dihydroxy-L-phenylalanine + Oxygen <=> 4,5-seco-Dopa (R08836, EC 1.13.11.-). Catalysed by 4,5-DOPA dioxygenase extradiol: ygiD (XNC2_3933).
D-Fructose 6-phosphate <=> D-Mannose 6-phosphate. D-Mannose 6-phosphate <=> D-Fructose 6-phosphate (R00772, EC 5.3.1.8). Catalysed by mannose-6-phosphate isomerase: manA (XNC2_2233).
Anthraniloyl-CoA <=> 2-Methylquinolin-4-ol. Anthraniloyl-CoA + 2 Malonyl-CoA <=> 2-Methylquinolin-4-ol + 3 CO2 + 3 CoA (R12049, EC 2.3.1.-). Catalysed by acyl carrier protein: acpP (XNC2_2632).
Indoleglycerol phosphate <=> Indole. Indoleglycerol phosphate <=> Indole + D-Glyceraldehyde 3-phosphate (R02340, EC 4.2.1.20). Catalysed by tryptophan synthase alpha chain: trpA; tryptophan synthase beta chain: trpB.
L-Methionine <=> S-Adenosyl-L-methionine. Orthophosphate + Diphosphate + S-Adenosyl-L-methionine <=> ATP + L-Methionine + H2O (R00177, EC 2.5.1.6). Catalysed by S-adenosylmethionine synthetase: metK (XNC2_1008).
L-4-Hydroxyphenylglycine + L-Arginine + L-Serine <=> Nocardicin G. 5 ATP + 3 L-4-Hydroxyphenylglycine + L-Arginine + L-Serine + H2O <=> 5 AMP + 5 Diphosphate + Nocardicin G + L-4-Hydroxyphenylglycyl-L-arginine (R10880). Catalysed by MbtH protein: XNC2_0636.
Prephenate <=> L-Arogenate. Oxaloacetate + L-Arogenate <=> L-Aspartate + Prephenate (R01731, EC 2.6.1.57). Catalysed by aromatic-amino-acid transaminase: tyrB.
L-Arogenate <=> L-Phenylalanine. L-Arogenate <=> L-Phenylalanine + H2O + CO2 (R00691, EC 4.2.1.51). Catalysed by chorismate mutase / prephenate dehydratase: pheA.
L-Lysine <=> Cadaverine. L-Lysine <=> Cadaverine + CO2 (R00462, EC 4.1.1.18). Catalysed by lysine decarboxylase: XNC2_1272.
Cadaverine => N-Hydroxycadaverine. Cadaverine + FADH2 + Oxygen <=> N-Hydroxycadaverine + FAD + H2O (R13598, EC 1.14.13.-). Catalysed by putrescine/cadaverine/1,3-diaminopropane N-hydroxylase: XNC2_1273.
L-Glutamate + L-Cysteine => gamma-L-Glutamyl-L-cysteine. ATP + L-Glutamate + L-Cysteine <=> ADP + Orthophosphate + gamma-L-Glutamyl-L-cysteine (R00894, EC 6.3.2.2). Catalysed by glutamate---cysteine ligase: gshA (XNC2_1239).
trans,trans-Farnesyl diphosphate <=> di-trans,poly-cis-Undecaprenyl diphosphate. trans,trans-Farnesyl diphosphate + 8 Isopentenyl diphosphate <=> di-trans,poly-cis-Undecaprenyl diphosphate + 8 Diphosphate (R06447, EC 2.5.1.31). Catalysed by undecaprenyl diphosphate synthase: ispU (XNC2_3855).
trans,trans-Farnesyl diphosphate <=> all-trans-Octaprenyl diphosphate. trans,trans-Farnesyl diphosphate + 5 Isopentenyl diphosphate <=> all-trans-Octaprenyl diphosphate + 5 Diphosphate (R09248, EC 2.5.1.90). Catalysed by octaprenyl-diphosphate synthase: ispB (XNC2_0478).
Acyl-carrier protein + Malonyl-CoA <=> Malonyl-[acyl-carrier protein]. Malonyl-CoA + Acyl-carrier protein <=> CoA + Malonyl-[acyl-carrier protein] (R01626, EC 2.3.1.39). Catalysed by [acyl-carrier-protein] S-malonyltransferase: fabD (XNC2_2634).
Acetyl-CoA <=> Malonyl-CoA. ATP + Acetyl-CoA + HCO3- <=> ADP + Orthophosphate + Malonyl-CoA (R00742, EC 6.4.1.2). Catalysed by acetyl-CoA carboxylase, biotin carboxylase subunit: accC (XNC2_0783); acetyl-CoA carboxylase carboxyl transferase subunit alpha: accA (XNC2_3844); acetyl-CoA carboxylase carboxyl transferase subunit beta: accD (XNC2_3042); acetyl-CoA carboxylase biotin carboxyl carrier protein: accB (XNC2_0782); acetyl-CoA/propionyl-CoA/long-chain acyl-CoA carboxylase, biotin carboxylase, biotin carboxyl carrier protein: accA (XNC2_0619).
Acetaldehyde <=> Acetate. Acetaldehyde + NAD+ + H2O <=> Acetate + NADH + H+ (R00710, EC 1.2.1.3). Catalysed by aldehyde dehydrogenase (NAD+): aldB (XNC2_0859).
Acetate <=> Acetyl-CoA. ATP + Acetate + CoA <=> AMP + Diphosphate + Acetyl-CoA (R00235, EC 6.2.1.1). Catalysed by acetyl-CoA synthetase: acs (XNC2_0051).
Propanoyl-CoA + Acetyl-CoA <=> 2-Methylacetoacetyl-CoA. Propanoyl-CoA + Acetyl-CoA <=> CoA + 2-Methylacetoacetyl-CoA (R00927, EC 2.3.1.16). Catalysed by acetyl-CoA acyltransferase: fadI, fadA.
Malonyl-CoA <=> Dodecanoyl-[acyl-carrier protein]. Malonyl-CoA + Acetyl-CoA <=> Dodecanoyl-[acyl-carrier protein] (R11671). Catalysed by 3-oxoacyl-[acyl-carrier protein] reductase: fabG (XNC2_1153), fabG (XNC2_2633), XNC2_3449; enoyl-[acyl-carrier protein] reductase I: fabI (XNC2_2526); [acyl-carrier-protein] S-malonyltransferase: fabD.
L-Aspartate <=> Oxaloacetate. L-Aspartate + 2-Oxoglutarate <=> Oxaloacetate + L-Glutamate (R00355, EC 2.6.1.1). Catalysed by aspartate aminotransferase: XNC2_2083; aspartate aminotransferase: aspC.
Oxaloacetate <=> Phosphoenolpyruvate. ATP + Oxaloacetate <=> ADP + Phosphoenolpyruvate + CO2 (R00341, EC 4.1.1.49). Catalysed by phosphoenolpyruvate carboxykinase (ATP): pck (XNC2_4438).
Pyruvate <=> Phosphoenolpyruvate. ATP + Pyruvate + H2O <=> AMP + Phosphoenolpyruvate + Orthophosphate (R00199, EC 2.7.9.2). Catalysed by pyruvate, water dikinase: pps (XNC2_1807).
Pyruvate <=> Phosphoenolpyruvate. ATP + Pyruvate <=> ADP + Phosphoenolpyruvate (R00200, EC 2.7.1.40). Catalysed by pyruvate kinase: pykF (XNC2_1814), pykA (XNC2_2100).
Pyruvate <=> Acetyl-CoA. Pyruvate + CoA + NAD+ <=> Acetyl-CoA + CO2 + NADH + H+ (R00209, EC 1.2.1.104). Catalysed by pyruvate dehydrogenase E1 component: aceE (XNC2_1063); dihydrolipoyl dehydrogenase: lpd; pyruvate dehydrogenase E2 component (dihydrolipoyllysine-residue acetyltransferase): aceF (XNC2_1064).
4-Coumarate <=> 4-Hydroxystyrene. 4-Coumarate <=> 4-Hydroxystyrene + CO2 (R02952, EC 4.1.1.102). Catalysed by flavin prenyltransferase: ubiX.
L-Tyrosine <=> 3-(4-Hydroxyphenyl)pyruvate. L-Tyrosine + 2-Oxoglutarate <=> 3-(4-Hydroxyphenyl)pyruvate + L-Glutamate (R00734, EC 2.6.1.1, 2.6.1.57, 2.6.1.9). Catalysed by aspartate aminotransferase: XNC2_2083; aspartate aminotransferase: aspC; histidinol-phosphate aminotransferase: XNC2_0712, XNC2_1275, hisC; aromatic-amino-acid transaminase: tyrB.
Dimethylallyl diphosphate <=> tRNA containing 6-isopentenyladenosine. Dimethylallyl diphosphate + tRNA adenine <=> Diphosphate + tRNA containing 6-isopentenyladenosine (R01122, EC 2.5.1.75). Catalysed by tRNA dimethylallyltransferase: miaA (XNC2_0444).
Dimethylallyl diphosphate <=> 1-Hydroxy-2-methyl-2-butenyl 4-diphosphate. Dimethylallyl diphosphate + 2 Oxidized ferredoxin + H2O <=> 1-Hydroxy-2-methyl-2-butenyl 4-diphosphate + 2 Reduced ferredoxin + 2 H+ (R08210, EC 1.17.7.4). Catalysed by 4-hydroxy-3-methylbut-2-en-1-yl diphosphate reductase: ispH.
Menaquinone <=> Menaquinol. Menaquinone + H+ + NADH <=> Menaquinol + NAD+ (R02964, EC 1.6.5.2). Catalysed by NAD(P)H dehydrogenase (quinone): XNC2_0072.
2,3-Dihydroxybenzoate <=> Enterochelin. 6 ATP + 3 2,3-Dihydroxybenzoate + 3 L-Serine <=> Enterochelin + 6 AMP + 6 Diphosphate (R07644, EC 6.3.2.14). Catalysed by enterobactin synthetase component D / holo-[acyl-carrier protein] synthase: ngrA (XNC2_1012).
Phylloquinol <=> Phylloquinone. Phylloquinone + NADH + H+ <=> Phylloquinol + NAD+ (R03816, EC 1.6.5.2). Catalysed by NAD(P)H dehydrogenase (quinone): XNC2_0072.
L-Valine <=> 3-Methyl-2-oxobutanoic acid. L-Valine + Pyruvate <=> 3-Methyl-2-oxobutanoic acid + L-Alanine (R01215, EC 2.6.1.66). Catalysed by valine--pyruvate aminotransferase: avtA (XNC2_4349); alanine-synthesizing transaminase: yfbQ (XNC2_2702).
2-Oxoglutarate <=> Succinyl-CoA. 2-Oxoglutarate + CoA + NAD+ <=> Succinyl-CoA + CO2 + NADH + H+ (R08549, EC 1.2.1.105). Catalysed by 2-oxoglutarate dehydrogenase E1 component: sucA (XNC2_1370); dihydrolipoyl dehydrogenase: lpd; 2-oxoglutarate dehydrogenase E2 component (dihydrolipoamide succinyltransferase): sucB (XNC2_1371).
L-Glutamate <=> 2-Oxoglutarate. 2 L-Glutamate + NADP+ <=> L-Glutamine + 2-Oxoglutarate + NADPH + H+ (R00114, EC 1.4.1.13). Catalysed by glutamate synthase (NADPH) large chain: gltB (XNC2_4022); glutamate synthase (NADPH) small chain: gltD (XNC2_4023).
L-Glutamate <=> L-Glutamyl 5-phosphate. ATP + L-Glutamate <=> ADP + L-Glutamyl 5-phosphate (R00239, EC 2.7.2.11). Catalysed by glutamate 5-kinase: proB (XNC2_1230).
L-Glutamate <=> N-Acetyl-L-glutamate. Acetyl-CoA + L-Glutamate <=> CoA + N-Acetyl-L-glutamate (R00259, EC 2.3.1.1). Catalysed by amino-acid N-acetyltransferase: argA (XNC2_3888).
N-Acetyl-L-glutamate <=> N-Acetyl-L-glutamate 5-phosphate. ATP + N-Acetyl-L-glutamate <=> ADP + N-Acetyl-L-glutamate 5-phosphate (R02649, EC 2.7.2.8). Catalysed by acetylglutamate kinase: argB (XNC2_0269).
L-Glutamate + L-Aspartate 4-semialdehyde <=> 2-Oxoglutarate + L-2,4-Diaminobutanoate (R06977, EC 2.6.1.76). Catalysed by diaminobutyrate-2-oxoglutarate transaminase: XNC2_2376.
Links L-2,4-Diaminobutanoate and 1,3-Diaminopropane. L-2,4-Diaminobutanoate <=> 1,3-Diaminopropane + CO2 (R07650, EC 4.1.1.86). Catalysed by L-2,4-diaminobutyrate decarboxylase: XNC2_1272.
Uroporphyrinogen I <=> Coproporphyrinogen I. Uroporphyrinogen I <=> Coproporphyrinogen I + 4 CO2 (R04972, EC 4.1.1.37). Catalysed by uroporphyrinogen decarboxylase: hemE.
Heme <=> Heme O. Heme + H2O + trans,trans-Farnesyl diphosphate <=> Heme O + Diphosphate (R07411, EC 2.5.1.141). Catalysed by heme o synthase: cyoE (XNC2_0976).
3-Phospho-D-glycerate <=> 3-Phospho-D-glyceroyl phosphate. ATP + 3-Phospho-D-glycerate <=> ADP + 3-Phospho-D-glyceroyl phosphate (R01512, EC 2.7.2.3). Catalysed by phosphoglycerate kinase: pgk (XNC2_2908).
3-Phospho-D-glycerate <=> 3-Phosphonooxypyruvate. 3-Phospho-D-glycerate + NAD+ <=> 3-Phosphonooxypyruvate + NADH + H+ (R01513, EC 1.1.1.95). Catalysed by D-3-phosphoglycerate dehydrogenase / 2-oxoglutarate reductase: serA (XNC2_1081).
L-Serine <=> Pyruvate. L-Serine <=> Pyruvate + Ammonia (R00220, EC 4.3.1.17, 4.3.1.19). Catalysed by L-serine dehydratase: sdaA (XNC2_1870); threonine dehydratase: ilvA (XNC2_0364).
L-Serine <=> O-Phospho-L-serine. O-Phospho-L-serine + H2O <=> L-Serine + Orthophosphate (R00582, EC 3.1.3.3). Catalysed by phosphoserine phosphatase: serB (XNC2_3612).
O-Phospho-L-serine <=> 3-Phosphonooxypyruvate. O-Phospho-L-serine + 2-Oxoglutarate <=> 3-Phosphonooxypyruvate + L-Glutamate (R04173, EC 2.6.1.52). Catalysed by phosphoserine aminotransferase: serC (XNC2_1519).
L-Cystathionine <=> L-Cysteine. L-Cystathionine + H2O <=> L-Cysteine + Ammonia + 2-Oxobutanoate (R01001, EC 4.4.1.1). Catalysed by cystathionine gamma-lyase: metB (XNC2_1019).
L-Cystathionine <=> L-Homocysteine. L-Cystathionine + H2O <=> L-Homocysteine + Ammonia + Pyruvate (R01286, EC 4.4.1.13). Catalysed by cysteine-S-conjugate beta-lyase: metC (XNC2_3617).
2-(2'-Methylthio)ethylmalic acid <=> 3-(2'-Methylthio)ethylmalic acid (R08620, EC 4.2.1.170). Catalysed by 3-isopropylmalate/(R)-2-methylmalate dehydratase large subunit: leuC.
2-Oxo-5-methylthiopentanoic acid <=> Homomethionine. 2-Oxo-5-methylthiopentanoic acid + L-Amino acid <=> Homomethionine + 2-Oxo acid (R08622, EC 2.6.1.-). Catalysed by branched-chain amino acid aminotransferase: ilvE.
L-Homocysteine <=> L-Methionine. 5-Methyltetrahydropteroyltri-L-glutamate + L-Homocysteine <=> Tetrahydropteroyltri-L-glutamate + L-Methionine (R04405, EC 2.1.1.14). Catalysed by 5-methyltetrahydropteroyltriglutamate--homocysteine methyltransferase: metE (XNC2_3746).
D-Glycerate <=> 2-Phospho-D-glycerate. D-Glycerate + ATP <=> 2-Phospho-D-glycerate + ADP (R08572, EC 2.7.1.165). Catalysed by glycerate 2-kinase: garK (XNC2_0656).
2-Phospho-D-glycerate <=> Phosphoenolpyruvate. 2-Phospho-D-glycerate <=> Phosphoenolpyruvate + H2O (R00658, EC 4.2.1.11). Catalysed by enolase 1/2/3: eno (XNC2_0862).
2-Phospho-D-glycerate <=> 3-Phospho-D-glycerate (R01518, EC 5.4.2.11). Catalysed by 2,3-bisphosphoglycerate-dependent phosphoglycerate mutase: gpmA (XNC2_1388); 2,3-bisphosphoglycerate-dependent phosphoglycerate mutase: ytjC (XNC2_0677).
Ammonia <=> L-Glutamine. L-Glutamine + H2O <=> L-Glutamate + Ammonia (R00256, EC 3.5.1.2, 6.3.5.5). Catalysed by glutaminase: yneH (XNC2_3001); carbamoyl-phosphate synthase large subunit: carB; carbamoyl-phosphate synthase small subunit: carA.
L-Proline <=> (S)-1-Pyrroline-5-carboxylate. L-Proline + NAD+ <=> (S)-1-Pyrroline-5-carboxylate + NADH + H+ (R01248, EC 1.5.1.2). Catalysed by pyrroline-5-carboxylate reductase: proC (XNC2_2990).
L-Proline <=> (S)-1-Pyrroline-5-carboxylate. L-Proline + NADP+ <=> (S)-1-Pyrroline-5-carboxylate + NADPH + H+ (R01251, EC 1.5.1.2). Catalysed by pyrroline-5-carboxylate reductase: proC.
L-Proline <=> (S)-1-Pyrroline-5-carboxylate. L-Proline + Quinone <=> (S)-1-Pyrroline-5-carboxylate + Hydroquinone (R01253, EC 1.5.5.2). Catalysed by RHH-type transcriptional regulator, proline utilization regulon repressor / proline dehydrogenase / delta 1-pyrroline-5-carboxylate dehydrogenase: putA (XNC2_1623).
ATP + Glycerol <=> ADP + sn-Glycerol 3-phosphate (R00847, EC 2.7.1.30). Catalysed by glycerol kinase: glpK (XNC2_0214).
Links Glycerol and Glycerone. Glycerol + NAD+ <=> Glycerone + NADH + H+ (R01034, EC 1.1.1.6). Catalysed by glycerol dehydrogenase: gldA (XNC2_0639).
Links D-Glyceraldehyde and D-Glycerate. D-Glyceraldehyde + NAD+ + H2O <=> D-Glycerate + NADH + H+ (R01752, EC 1.2.1.3). Catalysed by aldehyde dehydrogenase (NAD+): aldB.
Links Triacylglycerol and 1,2-Diacyl-sn-glycerol. Triacylglycerol + H2O <=> 1,2-Diacyl-sn-glycerol + Fatty acid (R02250, EC 3.1.1.3). Catalysed by triacylglycerol lipase: XNC2_1016.
CDP-diacylglycerol <=> Phosphatidylserine. CDP-diacylglycerol + L-Serine <=> CMP + Phosphatidylserine (R01800, EC 2.7.8.8). Catalysed by CDP-diacylglycerol---serine O-phosphatidyltransferase: pssA (XNC2_1260).
